1262942.0 (lanl/friendlyNets), a genome-scale metabolic model of Roseburia sp. CAG:182: subsystems with one or two reactions
The model file names no subsystems; reactions are grouped by the subsystem or pathway that their identifiers have in BiGG, VMH, KEGG or MetaCyc, so a group may be only a fragment of its pathway.

- H2O + Isochorismate => Pyruvate + 2,3-Dihydroxy-2,3-dihydrobenzoate in the cytosol. Isochorismate pyruvate-hydrolase (EC 3.3.2.1), encoded by CDF41862.1.
Subsystem: Biosynthesis of siderophore group nonribosomal peptides

- NADP + (S)-3-Hydroxybutyryl-CoA <=> NADPH + Acetoacetyl-CoA + H+ in the cytosol. (S)-3-Hydroxybutanoyl-CoA:NADP+ oxidoreductase (EC 1.1.1.157), encoded by CDF41599.1.
- 4-Carboxymuconolactone + H+ => 3-oxoadipate-enol-lactone + CO2 in the cytosol. 4-Carboxymuconolactone carboxy-lyase (EC 4.1.1.44), encoded by CDF43289.1.
Subsystem: Benzoate degradation

- L-Lysine + H+ => Cadaverine + CO2 in the cytosol. L-lysine carboxy-lyase (cadaverine-forming) (EC 4.1.1.18), encoded by CDF41742.1.
- 2-Oxo-6-aminocaproate => delta1-Piperideine-2-carboxylate + H2O + H+ in the cytosol. 6-Amino-2-oxohexanoate cyclation, no gene assigned.
Subsystem: Lysine degradation

- S-Ribosylhomocysteine => Homocysteine + 4-5-dihydroxy-2-3-pentanedione in the cytosol. S-ribosylhomocysteine lyase (EC 4.4.1.21), encoded by CDF42463.1.
Subsystem: S-adenosyl-L-methionine cycle I

- H2O + PPi => 2 Phosphate + H+ in the cytosol. diphosphate phosphohydrolase (EC 3.6.1.1), encoded by CDF42676.1.
Subsystem: (aminomethyl)phosphonate degradation

- NAD + Glycerol <=> Glycerone + NADH + H+ in the cytosol. glycerol:NAD+ 2-oxidoreductase (EC 1.1.1.6), encoded by CDF41824.1 or CDF42178.1 or CDF41823.1.
- ATP + Glycerol => ADP + H+ + Glycerol-3-phosphate in the cytosol. ATP:glycerol 3-phosphotransferase (EC 2.7.1.30), encoded by CDF43889.1.
Subsystem: Glycerolipid metabolism

- ATP + Acetate <=> Acetylphosphate + ADP in the cytosol. ATP:acetate phosphotransferase (EC 2.7.2.1, 2.7.2.15), encoded by CDF41629.1.
- Phosphate + Acetyl-CoA <=> CoA + Acetylphosphate in the cytosol. acetyl-CoA:phosphate acetyltransferase (EC 2.3.1.8), encoded by CDF41538.1.
Subsystem: Taurine and hypotaurine metabolism

- Inositol 1-phosphate + H2O => L-Inositol + Phosphate in the cytosol. 1D-myo-Inositol 1-phosphate phosphohydrolase (EC 3.1.3.25), encoded by CDF43439.1.
- Inositol 4-phosphate + H2O => Phosphate + L-Inositol in the cytosol. 1D-myo-Inositol 4-phosphate phosphohydrolase (EC 3.1.3.25), encoded by CDF43439.1.
Subsystem: Inositol phosphate metabolism

- 2 Acetyl-CoA <=> CoA + Acetoacetyl-CoA in the cytosol. Acetyl-CoA:acetyl-CoA C-acetyltransferase (EC 2.3.1.9), encoded by CDF41600.1 or CDF41600.1.
Subsystem: Fatty Acid Degradation

- UDP-N-acetyl-D-mannosamine + Undecaprenyl diphospho N-acetyl-glucosamine <=> N-Acetyl-beta-D-mannosaminyl-1,4-N-acetyl-D- glucosaminyldiphosphoundecaprenol + UDP in the cytosol. UDP-N-acetyl-D-mannosamine:N-acetyl-beta-D-glucosaminyldiphosphoundecaprenol beta-1,4-N-acetylmannosaminyltransferase (EC 2.4.1.187), encoded by CDF42511.1.
Subsystem: poly(ribitol phosphate) wall teichoic acid biosynthesis I (B. subtilis)

- L-Aspartate4-semialdehyde + Pyruvate => Dihydrodipicolinate + 2 H2O + H+ in the cytosol. L-Aspartate-4-semialdehyde hydro-lyase (adding pyruvate and cyclizing) (EC 4.2.1.52), encoded by CDF43187.1.
Subsystem: L-lysine biosynthesis I

- O2 + H2O2 => 2 O2- + 2 H+ in the cytosol. Superoxide:superoxide oxidoreductase (EC 1.15.1.1), encoded by CDF41952.1.
Subsystem: superoxide radicals degradation

- H2O + NAD + NH3 <=> Hydroxylamine + NADH + 2 H+ in the cytosol. ammonia:NAD+ oxidoreductase (EC 1.7.1.10, 1.7.99.1), encoded by CDF42498.1.
- Carbamate + 2 H+ => CO2 + NH3 in the cytosol. carbamate hydro-lyase (EC 3.5.1.110, 4.2.1.104), no gene assigned.
Subsystem: Nitrogen metabolism

- Farnesyldiphosphate + Isopentenyldiphosphate => trans,trans,cis-Geranylgeranyl diphosphate + PPi + H+ in the cytosol. Farnesyl diphosphate:Isopentenyl diphosphate farnesyl cistransferase (EC 2.5.1.-), encoded by CDF42254.1 or CDF42065.1.
Subsystem: rubber biosynthesis

- Phosphoenolpyruvate + Glycerone <=> Pyruvate + Glycerone-phosphate in the cytosol. Phosphoenolpyruvate:glycerone phosphotransferase (EC 2.7.1.121), encoded by CDF43823.1 or CDF42187.1 or CDF43375.1.
Subsystem: glycerol degradation V

- H2O + Cys-Gly <=> Glycine + L-Cysteine in the cytosol. L-cysteinylglycine dipeptidase (EC 3.4.11.1, 3.4.11.2, 3.4.11.23), encoded by CDF43911.1 or CDF42091.1.
- L-Glutamate + Cys-Gly => H2O + GSH in the cytosol. glutathione gamma-glutamylaminopeptidase (EC 2.3.2.2, 3.4.19.13), no gene assigned.
Subsystem: Glutathione metabolism

- ADP [cytosol] + Phosphate [cytosol] + 4 H+ [extracellular space] <=> H2O [cytosol] + ATP [cytosol] + 3 H+ [cytosol]. F(1)-ATPase (EC 3.6.3.14, 7.1.2.2), encoded by CDF42641.1 or CDF42642.1 or (CDF42644.1 and (CDF43570.1 or CDF42647.1) and CDF42646.1 and CDF42648.1 and (CDF41527.1 or CDF42645.1)).
- ADP [cytosol] + Phosphate [cytosol] + 4 H+ [extracellular space] => H2O [cytosol] + ATP [cytosol] + 3 H+ [cytosol]. coupling factors (F0, F1 and CF1) (EC 3.6.3.14, 7.1.2.2), no gene assigned.
Subsystem: ATP biosynthesis

- UroporphyrinogenIII + S-Adenosyl-L-methionine <=> Precorrin 1 + S-Adenosyl-homocysteine + H+ in the cytosol. S-adenosyl-L-methionine:uroporphyrinogen-III C-methyltransferase (EC 2.1.1.107), encoded by CDF42279.1.
- S-Adenosyl-L-methionine + Precorrin 1 <=> S-Adenosyl-homocysteine + Precorrin 2 in the cytosol. S-adenosyl-L-methionine:precorrin-1 C-methyltransferase (EC 2.1.1.107), encoded by CDF42279.1.
Subsystem: adenosylcobalamin biosynthesis II (aerobic)

- L-Alanine <=> D-Alanine in the cytosol. alanine racemase (EC 5.1.1.1), encoded by CDF43054.1.
- ATP + 2 D-Alanine => ADP + Phosphate + H+ + Ala-Ala in the cytosol. D-AlanineD-Alanine ligase (ADP-forming) (EC 6.3.2.4), encoded by CDF42102.1.
Subsystem: D-Alanine metabolism

- Geranylgeranyl diphosphate + Isopentenyldiphosphate => pendp + PPi + H+ in the cytosol. geranylgeranyl-diphosphate:isopentenyl-diphosphate transtransferase (EC 2.5.1.81), encoded by CDF43002.1.
Subsystem: ophiobolin F biosynthesis

- 3-phosphoadenylylsulfate + trdrd => Adenosine 3-5-bisphosphate + H+ + Sulfite + trdox in the cytosol. adenosine 3',5'-bisphosphate,sulfite:oxidized-thioredoxin oxidoreductase (3'-phosphoadenosine-5'-phosphosulfate -forming) (EC 1.8.4.8), encoded by CDF41662.1.
Subsystem: Sulfur metabolism

- UDP-N-acetylglucosamine + H+ + HMA => UDP-3-O-(beta-hydroxymyristoyl)-N-acetylglucosamine + ACP in the cytosol. (R)-3-Hydroxytetradecanoly-[acyl-carrier-protein]:UDP-N-acetyl-glucosamine 3-O-(3-hydroxytetradecanoyl)transferase (EC 2.3.1.129), encoded by CDF42865.1 or CDF41633.1.
Subsystem: Lipopolysaccharide biosynthesis

- Decanoate + ATP + ACP => PPi + AMP + H+ + Decanoyl-ACP in the cytosol. acyl-[acyl-carrier-protein] synthetase  (n-C10:0) (EC 6.2.1.20), encoded by CDF42865.1 or CDF41633.1.
Subsystem: 9-decynoate biosynthesis

- ATP + Sedoheptulose7-phosphate => ADP + H+ + Sedoheptulose 1,7-bisphosphate in the cytosol. ATP:Sedoheptulose 7-phosphate 1-phosphotransferase (EC 2.7.1.11), encoded by CDF41758.1 or CDF42810.1 or CDF41510.1.
Subsystem: sedoheptulose bisphosphate bypass

- (2R,5Z)-4-methyl-5-[2-(phosphonatooxy)ethylidene]-2,5-dihydro-1,3-thiazole-2-carboxylate + 2 H+ + 4-Amino-2-methyl-5-diphosphomethylpyrimidine => CO2 + PPi + Thiamine phosphate in the cytosol. thiamin phosphate synthase (EC 2.5.1.3), encoded by CDF43595.1.
Subsystem: thiamine diphosphate biosynthesis I (E. coli)

- Adenylated-ThiS-Proteins + PPi => ATP + C-terminal Gly-Gly residue in the cytosol. ATP:[ThiS] adenylyltransferase (EC 2.7.7.73, 2.7.7.M15), encoded by CDF41443.1.
- C-terminal Gly-Gly residue + 2 H2O + H+ + (2R,5Z)-4-methyl-5-[2-(phosphonatooxy)ethylidene]-2,5-dihydro-1,3-thiazole-2-carboxylate => Iminoglycine + C-terminal Gly-NH-CH(2)-C(O)SH residue + 1-deoxy-D-xylulose5-phosphate in the cytosol. thiazole synthase (EC 2.8.1.10), encoded by CDF41442.1.
Subsystem: thiazole biosynthesis II (aerobic bacteria)

- NADPH + S-Adenosyl-L-methionine + L-Tyrosine <=> p-Cresol + 5'-Deoxyadenosine + NADP + L-Methionine + Iminoglycine in the cytosol. rxn42709_c0 (EC 4.1.99.19), encoded by CDF41441.1.
Subsystem: thiazole biosynthesis I (facultative anaerobic bacteria)

- H2O + H+ + 5-Methylthioadenosine => 5'-Deoxy-5'-methylthioinosine + NH3 in the cytosol. S-methyl-5'-thioadenosine amidohydrolase (EC 3.5.4.31), encoded by CDF42041.1.
Subsystem: S-methyl-5'-thioadenosine degradation III

- Oxidized-flavodoxins + H2O + 1-Hydroxy-2-methyl-2-butenyl 4-diphosphate <=> Reduced-flavodoxins + 2 H+ + 2-C-methyl-D-erythritol2-4-cyclodiphosphate in the cytosol. rxn43581_c0 (EC 1.17.7.3), encoded by CDF41802.1.
Subsystem: methylerythritol phosphate pathway I

- Phosphate + Maltotetraose => Glucose-1-phosphate + Amylotriose in the cytosol. maltodextrin phosphorylase (EC 2.4.1.1), encoded by CDF43116.1 or CDF41605.1.
Subsystem: glycogen degradation I

- 2-Amino-3-carboxymuconate semialdehyde => H2O + Quinolinate in the cytosol. rxn02989, no gene assigned.
Subsystem: Tryptophan metabolism

- H2O2 + 2-Oxo-6-aminocaproate => 5-Aminopentanoate + H2O + CO2 in the cytosol. RXN-8243, no gene assigned.
Subsystem: L-lysine degradation VII

- 1-4-Dihydroxy-2-naphthoate + Farnesylfarnesylgeraniol => 2-Demethylmenaquinol 8 + CO2 + PPi in the cytosol. 1,4-dihydroxy-2-naphthoate octaprenyltransferase (EC 2.5.1.74), no gene assigned.
Subsystem: superpathway of chorismate metabolism

- UDP-N-acetylglucosamine + Undecaprenylphosphate => UMP + Undecaprenyl diphospho N-acetyl-glucosamine in the cytosol. UDP-N-acetyl-D-glucosamine:undecaprenyl-phosphate N-acetyl-D-glucosamine phosphotransferase (EC 2.7.8.33), no gene assigned.
Subsystem: enterobacterial common antigen biosynthesis

- Pyruvate + L-Histidine => L-Alanine in the cytosol. rxn45106_c0 (EC 2.6.1.58), no gene assigned.
Subsystem: L-histidine degradation V

- Dehydroalanine => 2-iminiopropanoate in the cytosol. rxn41492_c0, no gene assigned.
- H2O + 2-iminiopropanoate => NH3 + Pyruvate in the cytosol. rxn44493_c0, no gene assigned.
Subsystem: L-methionine biosynthesis I

- L-Cysteine => H+ + H2S + Dehydroalanine in the cytosol. rxn47875_c0, no gene assigned.
Subsystem: L-cysteine degradation II

- O2 + 2-Oxoglutarate + Ciliatine => 1-Hydroxy-2-aminoethylphosphonate + CO2 + Succinate in the cytosol. (2-aminoethyl)phosphonate,2-oxoglutarate:oxygen oxidoreductase (1-hydroxylating) (EC 1.14.11.46), no gene assigned.
- O2 + 1-Hydroxy-2-aminoethylphosphonate => Phosphate + Glycine + 2 H+ in the cytosol. 2-amino-1-hydroxyethylphosphonate:oxygen 1-oxidoreductase (glycine-forming) (EC 1.13.11.78), no gene assigned.
Subsystem: 2-aminoethylphosphonate degradation III